BU (cumbof/muODE): N10-formyl-tetrahydrofolate biosynthesis
Organism: an organism or community that the file does not name
16 reactions and 9 genes.

reaction | equation | compartment | EC | gene rule | PMID
5-Methyltetrahydrofolate:L-homocysteine S-methyltransferase | Homocysteine + 5-Methyltetrahydrofolate → L-Methionine + Tetrahydrofolate | cytosol | 2.1.1.13 | CP102263_1_3543 | -
5,6,7,8-Tetrahydrofolate:NAD+ oxidoreductase | NAD + Tetrahydrofolate ⇌ H+ + NADH + Dihydrofolate | cytosol | 1.5.1.3 | CP102263_1_158 or CP102263_1_182 or CP102263_1_3721 | -
5,6,7,8-Tetrahydrofolate:NADP+ oxidoreductase | NADP + Tetrahydrofolate ⇌ H+ + NADPH + Dihydrofolate | cytosol | 1.5.1.3 | CP102263_1_158 or CP102263_1_182 or CP102263_1_3721 | -
Dihydrofolate:NAD+ oxidoreductase | NAD + Dihydrofolate ⇌ H+ + NADH + Folate | cytosol | 1.5.1.3 | CP102263_1_158 or CP102263_1_182 or CP102263_1_3721 | -
Dihydrofolate:NADP+ oxidoreductase | H+ + NADPH + Folate → NADP + Dihydrofolate | cytosol | 1.5.1.3 | CP102263_1_158 or CP102263_1_182 or CP102263_1_3721 | -
5,6,7,8-tetrahydrofolate:NADP+ oxidoreductase | 2 H+ + 2 NADPH + Folate → 2 NADP + Tetrahydrofolate | cytosol | 1.5.1.3 | CP102263_1_158 or CP102263_1_182 or CP102263_1_3721 | -
5,10-Methylenetetrahydrofolate:glycine hydroxymethyltransferase | H2O + Glycine + 5-10-Methylenetetrahydrofolate ⇌ L-Serine + Tetrahydrofolate | cytosol | 2.1.2.1 | CP102263_1_2814 | -
5,10-methylenetetrahydromethanopterin:glycine hydroxymethyltransferase | L-Serine + H4MPT → H2O + Glycine + 5,10-Methylenetetrahydromethanopterin | cytosol | 2.1.2.1 | CP102263_1_2814 | - Closed in the default model.
glycine synthase | NAD + Glycine + Tetrahydrofolate → CO2 + NADH + NH3 + 5-10-Methylenetetrahydrofolate | cytosol | 1.4.4.2 | CP102263_1_2406 | -
5,10-methylenetetrahydrofolate:NADP+ oxidoreductase | NADP + 5-10-Methylenetetrahydrofolate ⇌ NADPH + 5-10-Methenyltetrahydrofolate | cytosol | 1.5.1.5 | CP102263_1_3412 | -
5,10-Methenyltetrahydrofolate 5-hydrolase(decyclizing) | H2O + 5-10-Methenyltetrahydrofolate ⇌ H+ + 10-Formyltetrahydrofolate | cytosol | 3.5.4.9 | CP102263_1_3412 | -
5,10-Methylenetetrahydrofolate:dUMP C-methyltransferase | 5-10-Methylenetetrahydrofolate + dUMP → Dihydrofolate + dTMP | cytosol | 2.1.1.45 | CP102263_1_3720 | -
TMDSf | 5-10-Methylenetetrahydrofolate + dUMP + FMNH2 ⇌ H+ + FMN + Tetrahydrofolate + dTMP | cytosol | 2.1.1.45 | CP102263_1_3720 | -
5,6,7,8-Tetrahydrofolate:NAD+ oxidoreductase | 2 H+ + 2 NADH + Folate → 2 NAD + Tetrahydrofolate | cytosol | 1.5.1.3 | CP102263_1_158 or CP102263_1_182 or CP102263_1_3721 | -
5-Formyltetrahydrofolate cyclo-ligase (ADP-forming) | ATP + 5-Formyltetrahydrofolate → ADP + Phosphate + 5-10-Methenyltetrahydrofolate | cytosol | 6.3.3.2 | CP102263_1_1300 | -
5-methyltetrahydropteroyltri-L-glutamate:L-selenohomocysteine Se-methyltransferase | 5-Methyltetrahydropteroyltri-L-glutamate + Selenohomocysteine ⇌ Tetrahydropteroyltri-L-glutamate + Selenomethionine | cytosol | 2.1.1.13 | CP102263_1_3543 | -